D-Glutamine and D-glutamate metabolism in Flavobacterium indicum GPTSA100-9 = DSM 17447
Subsystem of KBase model GCF_000455605.1, a genome-scale metabolic model of Flavobacterium indicum GPTSA100-9 = DSM 17447. It holds 3 reactions and 3 genes.
The model file names no subsystems; reactions are grouped by the subsystem or pathway that their identifiers have in BiGG, VMH, KEGG or MetaCyc, so a group may be only a fragment of its pathway.

reaction | equation | compartment | EC | gene rule | PMID
UDP-N-acetylmuramate:L-alanine ligase (ADP-forming) | ATP + L-Alanine + UDP-MurNAc => ADP + Phosphate + H+ + UDP-N-acetylmuramoyl-L-alanine | cytosol | 6.3.2.8 | KQS_RS11440 | -
UDP-N-acetylmuramoyl-L-alanine:D-glutamate ligase(ADP-forming) | ATP + D-Glutamate + UDP-N-acetylmuramoyl-L-alanine => ADP + Phosphate + H+ + UDP-N-acetylmuramoyl-L-alanyl-D-glutamate | cytosol | 6.3.2.9 | KQS_RS11455 | -
glutamate racemase | L-Glutamate <=> D-Glutamate | cytosol | 5.1.1.3 | KQS_RS01880 | -